Shewanella_oneidensis_MR-1_SEED_model (yw595/SEED): genome-scale metabolic model of Shewanella oneidensis
File Seed211586.1.xml in the GitHub repository yw595/SEED.

The model has 1267 reactions, 1198 metabolites and 794 genes. Metabolites by compartment: cytosol 1005, extracellular 193.

Subsystems (reactions, genes):
- Reactions with no subsystem: 612, 309
- Exchange and demand reactions: 97, 0
- pyrimidine conversions: 31, 19
- Purine conversions: 30, 19
- Fatty Acid Biosynthesis FASII: 27, 11
- Folate Biosynthesis: 21, 16
- Methionine Biosynthesis: 20, 16
- TCA Cycle: 15, 20
- Branched-Chain Amino Acid Biosynthesis: 15, 13
- KDO2-Lipid A biosynthesis: 14, 13
- Heme and Siroheme Biosynthesis: 13, 13
- De Novo Purine Biosynthesis: 12, 12
- NAD and NADP cofactor biosynthesis global: 10, 13
- Leucine Degradation and HMG-CoA Metabolism: 10, 12
- Isoleucine degradation: 9, 15
- Mevalonate Branch of Isoprenoid Biosynthesis: 9, 7
- Histidine Biosynthesis: 9, 7
- Valine degradation: 9, 14
- Glutamine, Glutamate, Aspartate and Asparagine Biosynthesis: 9, 14
- Tryptophan synthesis: 9, 7
- Coenzyme A Biosynthesis: 9, 8
- Ubiquinone Biosynthesis: 8, 9
- Pterin biosynthesis: 8, 4
- Riboflavin, FMN and FAD metabolism: 8, 8
- n-Phenylalkanoic acid degradation: 8, 8
- Formaldehyde assimilation: Ribulose monophosphate pathway: 8, 7
- Arginine Biosynthesis: 7, 7
- Common Pathway For Synthesis of Aromatic Compounds (DAHP synthase to chorismate): 7, 11
- Pyridoxin (Vitamin B6) Biosynthesis: 7, 8
- Glycerol and Glycerol-3-phosphate Uptake and Utilization: 7, 5
- Lysine Biosynthesis DAP Pathway: 7, 7
- Menaquinone and Phylloquinone Biosynthesis: 7, 7
- Arginine and Ornithine Degradation: 6, 6
- Glycolysis and Gluconeogenesis: 6, 7
- Methylcitrate cycle: 6, 5
- Coenzyme B12 biosynthesis: 6, 3
- Inorganic Sulfur Assimilation: 6, 9
- Cobalamin synthesis: 6, 6
- Deoxyribose and Deoxynucleoside Catabolism: 6, 6
- Pentose phosphate pathway: 5, 4
- Sialic Acid Metabolism: 5, 4
- Pyruvate metabolism II: acetyl-CoA, acetogenesis from pyruvate: 5, 9
- Polyamine Metabolism: 5, 5
- Thiamin biosynthesis: 5, 3
- Pyruvate metabolism I: anaplerotic reactions, PEP: 5, 5
- Fermentations: Mixed acid: 4, 4
- dTDP-rhamnose synthesis: 4, 7
- Proline Synthesis: 4, 3
- LOS core oligosaccharide biosynthesis: 4, 3
- Biotin biosynthesis: 4, 4
- Histidine Degradation: 4, 4
- Proline, 4-hydroxyproline uptake and utilization: 4, 2
- Threonine and Homoserine Biosynthesis: 4, 6
- MLST: 4, 3
- Threonine degradation: 3, 3
- Acetyl-CoA fermentation to Butyrate: 3, 5
- Chitin and N-acetylglucosamine utilization: 3, 3
- Inositol catabolism: 3, 2
- Isoprenoid Biosynthesis: 3, 2
- Serine Biosynthesis: 3, 5
- Glycine cleavage system: 3, 4
- Pyruvate Alanine Serine Interconversions: 3, 2
- Fermentations: Lactate: 3, 2
- Glycerolipid and Glycerophospholipid Metabolism in Bacteria: 3, 5
- Macromolecule biosynthesis: 3, 105
- Maltose and Maltodextrin Utilization: 2, 3
- Siderophore enterobactin biosynthesis and ferric enterbactin transport: 2, 2
- Aromatic amino acid degradation: 2, 2
- Butanol Biosynthesis: 2, 6
- Methylglyoxal Metabolism: 2, 2
- Protection from Reactive Oxygen Species: 2, 5
- Phenylalanine and Tyrosine Branches from Chorismate: 2, 1
- Threonine anaerobic catabolism gene cluster: 2, 2
- Glyoxylate bypass: 2, 2
- Alanine biosynthesis: 2, 2
- Sucrose Metabolism: 2, 2
- D-ribose utilization: 2, 2
- Carotenoids: 2, 2
- Lactose and Galactose Uptake and Utilization: 2, 2
- One-carbon metabolism by tetrahydropterines: 2, 2
- Glutathione synthesis: 2, 2
- Protocatechuate branch of beta-ketoadipate pathway: 1, 1
- Methicillin resistance in Staphylococci: 1, 1
- Protein Acetylation and Deacetylation in Bacteria: 1, 1
- Biphenyl Degradation: 1, 1
- Di-Inositol-Phosphate biosynthesis: 1, 1
- Calvin-Benson cycle: 1, 1
- Lipid A-Ara4N pathway ( Polymyxin resistance ): 1, 2
- Glu-tRNA(Gln) transamidation: 1, 1
- Glycolate, glyoxylate interconversions: 1, 1
- Chorismate Synthesis: 1, 2
- tRNA modification Archaea Henri: 1, 1
- Teichoic and lipoteichoic acids biosynthesis: 1, 2
- N-linked Glycosylation in Bacteria: 1, 2
- Phenylalanine synthesis: 1, 1
- Catechol branch of beta-ketoadipate pathway: 1, 1
- Serine-glyoxylate cycle: 1, 1
- Propanediol utilization: 1, 1
- Formate dehydrogenase: 1, 4
- D-galactarate, D-glucarate and D-glycerate catabolism: 1, 1
- Entner-Doudoroff Pathway: 1, 1
- Terminal cytochrome C oxidases: 1, 7
- Glyoxylate Synthesis: 1, 1

Biomass reaction Biomass: 34.7965 H2O + 40.1701 ATP + 0.00340879 NAD + 0.00340879 NADP + 0.00340879 CoA + 0.00340879 FAD + 0.00340879 Pyridoxal phosphate + 0.00340879 S-Adenosyl-L-methionine + 0.256013 L-Glutamate + 0.00340879 Heme + 0.00340879 Mn2+ + 0.595803 Glycine + 0.00340879 Zn2+ + 0.500058 L-Alanine + 0.209101 GTP + 0.333546 L-Lysine + 0.234679 L-Aspartate + 0.00340879 GSH + 0.00340879 Sulfate + 0.288275 L-Arginine + 0.129877 CTP + 0.256013 L-Glutamine + 0.209702 L-Serine + 0.00340879 TPP + 0.00340879 Cu2+ + 0.149341 L-Methionine + 0.140267 UTP + 0.00340879 Ca2+ + 0.0551573 L-Tryptophan + 0.180562 L-Phenylalanine + 0.134251 L-Tyrosine + 0.0889802 L-Cysteine + 0.00340879 Tetrahydrofolate + 0.00340879 Cl- + 0.438657 L-Leucine + 0.012713 dATP + 0.00340879 Putrescine + 0.0926226 L-Histidine + 0.215426 L-Proline + 0.234679 L-Asparagine + 0.00340879 Co2+ + 0.411598 L-Valine + 0.246647 L-Threonine + 0.00340879 Calomide + 0.00340879 10-Formyltetrahydrofolate + 0.00340879 K+ + 0.00340879 Riboflavin + 0.0107814 dGTP + 0.00340879 Mg_Mg + 0.00340879 Spermidine + 0.282551 L-Isoleucine + 0.00340879 5-Methyltetrahydrofolate + 0.0107814 dCTP + 0.012713 TTP + 0.00340879 Siroheme + 0.0290879 Bactoprenyl diphosphate + 0.00340879 Fe2+ + 0.00340879 fe3 + 0.00340879 ACP + 0.00340879 2-Demethylmenaquinone 8 + 0.0290879 core oligosaccharide lipid A + 0.00340879 Menaquinone 8 + 0.020852 phosphatidylethanolamine dioctadecanoyl + 0.020852 Phosphatidylglycerol dioctadecanoyl + 0.00340879 Ubiquinone-8 + 0.0290879 Peptidoglycan polymer (n subunits) + 0.020852 Diisoheptadecanoylphosphatidylethanolamine + 0.020852 Dianteisoheptadecanoylphosphatidylethanolamine + 0.020852 Diisoheptadecanoylphosphatidylglycerol + 0.020852 Dianteisoheptadecanoylphosphatidylglycerol + Protein biosynthesis + DNA replication + RNA transcription => 40 ADP + 39.9966 Phosphate + 0.602394 PPi + 40 H+ + 0.00340879 Dimethylbenzimidazole + 0.00340879 Cobinamide + Biomass + 0.00340879 apo-ACP + 0.0290879 Peptidoglycan polymer (n-1 subunits)